SRR9219891.asm1 (Gibbons-Lab/2021_microbiome_course_data): Folate Metabolism
Organism: an organism or community that the file does not name
17 reactions and 22 genes.
The model file names no subsystems; reactions are grouped by the subsystem or pathway that their identifiers have in BiGG, VMH, KEGG or MetaCyc, so a group may be only a fragment of its pathway.

1. Alkaline phosphatase  Dihydroneopterin, EC 3.1.3.1
   2-Amino-4-hydroxy-6-(erythro-1,2,3-trihydroxypropyl)dihydropteridine triphosphate + 3 H2O → Dihydroneopterin + 2 H+ + 3 Phosphate  (cytosol)
   Genes: k141_22_119 or k141_95_164

2. Folate reductase, EC 1.5.1.3
   Folate + NADPH + H+ → 7,8-Dihydrofolate + NADP+  (cytosol)
   Genes: k141_76_68

3. Glycolaldehyde dehydrogenase, EC 1.2.1.21
   Glycolaldehyde + H2O + NAD+ → Glycolate + 2 H+ + NADH  (cytosol)
   Genes: k141_22_172 or k141_60_195 or k141_95_50 or k141_96_34 or k141_96_58

4. 2-amino-4-hydroxy-6-hydroxymethyldihydropteridine diphosphokinase
   2 Amino 4 hydroxy 6 hydroxymethyl 7 8 dihydropteridine + ATP → 2 Amino 4 hydroxy 6 hydroxymethyl 7 8 dihydropteridine diphosphate + AMP + H+  (cytosol)
   Genes: k141_102_32 or k141_94_93

5. Dihydropteroate synthase, EC 2.5.1.15
   2 Amino 4 hydroxy 6 hydroxymethyl 7 8 dihydropteridine diphosphate + 4-Aminobenzoate → Dihydropteroate + Diphosphate  (cytosol)
   Genes: k141_94_93

6. Aminomethyltransferase, EC 2.1.2.10
   5-Formyltetrahydrofolate + H+ → H2O + 5,10-Methenyltetrahydrofolate  (cytosol)
   Genes: k141_61_88 or k141_61_94

7. Methenyltetrahydrofolate cyclohydrolase, EC 1.5.1.15, 3.5.4.9
   H2O + 5,10-Methenyltetrahydrofolate ⇌ 10-Formyltetrahydrofolate + H+  (cytosol)
   Genes: k141_52_185

8. Formyltetrahydrofolate deformylase, EC 3.5.1.10
   10-Formyltetrahydrofolate + H2O → Formate + H+ + 5,6,7,8-Tetrahydrofolate  (cytosol)
   Genes: k141_40_199

9. Formate-tetrahydrofolate ligase, EC 6.3.4.3
   ATP + Formate + 5,6,7,8-Tetrahydrofolate → 10-Formyltetrahydrofolate + ADP + Phosphate  (cytosol)
   Genes: k141_52_185

10. Glycine Cleavage System, EC 1.4.4.2, 1.8.1.4, 2.1.2.10
   Glycine + NAD+ + 5,6,7,8-Tetrahydrofolate → CO2 + 5,10-Methylenetetrahydrofolate + NADH + Ammonium  (cytosol)
   Genes: k141_61_87 or (k141_102_5 and k141_61_86 and k141_61_87 and k141_61_88) or (k141_44_32 and k141_61_86 and k141_61_87 and k141_61_88)

11. Methylenetetrahydrofolate dehydrogenase (NADP), EC 1.5.1.5
   5,10-Methylenetetrahydrofolate + NADP+ ⇌ 5,10-Methenyltetrahydrofolate + NADPH  (cytosol)
   Genes: k141_52_185

12. Methenyltetrahydrofolate cyclohydrolase, EC 1.5.1.15, 3.5.4.9
   H2O + 5,10-Methenyltetrahydrofolate → 10-Formyltetrahydrofolate + H+  (cytosol)
   Genes: k141_52_185

13. Tetrahydrofolate aminomethyltransferase, EC 2.1.2.10
   H2O + 5,10-Methenyltetrahydrofolate → 5-Formyltetrahydrofolate + H+  (cytosol)
   Genes: k141_60_279

14. 5 formethyltetrahydrofolate cyclo ligase, EC 6.3.3.2
   5-Formyltetrahydrofolate + ATP → ADP + 5,10-Methenyltetrahydrofolate + Phosphate  (cytosol)
   Genes: k141_61_94

15. Methylenetetrahydrofolate dehydrogenase  NAD, EC 1.5.1.15
   5,10-Methylenetetrahydrofolate + NAD+ → 5,10-Methenyltetrahydrofolate + NADH  (cytosol)
   Genes: k141_44_73 or k141_52_185

16. 5,10-methylenetetrahydrofolate reductase (NADH), EC 1.5.1.20
   2 H+ + 5,10-Methylenetetrahydrofolate + NADH → 5-Methyltetrahydrofolate + NAD+  (cytosol)
   Genes: k141_62_89

17. 5 10 methylenetetrahydrofolatereductase  NADPH, EC 1.5.1.20
   2 H+ + 5,10-Methylenetetrahydrofolate + NADPH → 5-Methyltetrahydrofolate + NADP+  (cytosol)
   Genes: k141_44_83 or k141_62_89

Genes: k141_22_119, k141_95_164, k141_94_93, k141_76_68, k141_61_88, k141_61_94, k141_40_199, k141_52_185, k141_22_172, k141_60_195, k141_95_50, k141_96_34, k141_96_58, k141_61_87, k141_102_5, k141_61_86, k141_44_32, k141_102_32, k141_44_73, k141_62_89, k141_44_83, k141_60_279